brain_model (sysbiolux/ISB705MetabolicNetworkModeling): Hyaluronan metabolism
Organism: Homo sapiens
5 reactions and 7 genes.

- H2O + Hyaluronic acid => D-Glucuronic acid + Hyaluronan Degradation Product 1 in the lysosome. "Beta-Glucuronidase, Lysosomal", encoded by GUSB or HYAL3.
- H2O + Hyaluronan Degradation Product 1 => N-Acetyl-D-glucosamine + "Hyaluronan biosynthesis, precursor 1" in the lysosome. "Beta-N-Acetylhexosaminidase, Lysosomal", encoded by (HEXA and HEXB) or HEXA or HEXB.
- 2 H2O + "Hyaluronan biosynthesis, precursor 1" => N-Acetyl-D-glucosamine + D-Glucuronic acid in the lysosome. "Beta-Glucuronidase, Lysosomal", encoded by GUSB.
- Uridine diphosphate-N-acetylglucosamine [cytosol] + Uridine diphosphate glucuronic acid [cytosol] => 2 Hydrogen Ion [cytosol] + 2 Uridine 5'-diphosphate [cytosol] + "Hyaluronan biosynthesis, precursor 1" [extracellular space]. Hyaluronan Synthase, encoded by HAS3 or HAS1 or HAS3 or HAS2.
- Uridine diphosphate-N-acetylglucosamine [cytosol] + Uridine diphosphate glucuronic acid [cytosol] + "Hyaluronan biosynthesis, precursor 1" [extracellular space] => 2 Hydrogen Ion [cytosol] + 2 Uridine 5'-diphosphate [cytosol] + Hyaluronic acid [extracellular space]. Hyaluronan Synthase, encoded by HAS3 or HAS1 or HAS3 or HAS2.

Genes: GUSB, HYAL3, HAS3, HAS1, HAS2, HEXA, HEXB